One subsystem of Shewanella_woodyi_ATCC_51908_SEED_model (yw595/SEED), a genome-scale metabolic model of Shewanella woodyi ATCC 51908: 4 reactions and 3 genes.

1. sedoheptulose 7-phosphate isomerase, EC 5.-.-.-
   Sedoheptulose7-phosphate ⇌ D-Glycero-D-manno-heptose7-phosphate  (cytosol)
   Genes: peg.349

2. D-glycero-D-manno-heptose 7-phosphate kinase, EC 2.7.-.-
   ATP + D-Glycero-D-manno-heptose7-phosphate ⇌ ADP + D-Glycero-D-manno-heptose1-7-bisphosphate  (cytosol)
   Genes: peg.762

3. D-glycero-D-manno-heptose 1,7-bisphosphate phosphatase, EC 3.1.-.-
   H2O + D-Glycero-D-manno-heptose1-7-bisphosphate → Phosphate + H+ + D-Glycero-D-manno-heptose1-phosphate  (cytosol)
   Genes: peg.2785

4. D-glycero-D-manno-hepose 1-phosphate adenyltransferase, EC 2.7.-.-
   ATP + D-Glycero-D-manno-heptose1-phosphate ⇌ PPi + ADP-D-glycero-D-manno-heptose  (cytosol)
   Genes: peg.762

Subsystem: LOS core oligosaccharide biosynthesis